L-cysteine biosynthesis VI (from L-methionine) in Coprococcus comes ATCC 27758
Subsystem of Generated by homology with MetaCyc database (JunGeng/Microbiota-D3), a genome-scale metabolic model of Coprococcus comes ATCC 27758. It holds 3 reactions and 3 genes.

reaction | equation | compartment | EC | gene rule | PMID
ADENOSYLHOMOCYSTEINE-NUCLEOSIDASE-RXN: S-adenosylhomocysteine nucleosidase | S-adenosyl-L-homocysteine + H2O -> adenine + S-ribosyl-L-homocysteine | system | 3.2.2.9 | NQ556_RS00430 | -
RIBOSYLHOMOCYSTEINASE-RXN: S-ribosylhomocysteine lyase | S-ribosyl-L-homocysteine -> autoinducer 2 + L-homocysteine | system | 4.4.1.21 | NQ556_RS07240 | -
O-SUCCHOMOSERLYASE-RXN: cystathionine gamma-synthase;cystathionine gamma-lyase;O-succinylhomoserine(thiol)-lyase | L-cysteine + O-succinyl-L-homoserine <-> L-cystathionine + H+ + succinate | system | 2.5.1.48 | WP_044998626.1 | -

Genes: NQ556_RS00430, NQ556_RS07240, WP_044998626.1